SRR9206461.asm1 (Gibbons-Lab/2021_microbiome_course_data): Aromatic Compound degradation
Organism: an organism or community that the file does not name
5 reactions and 2 genes.
The model file names no subsystems; reactions are grouped by the subsystem or pathway that their identifiers have in BiGG, VMH, KEGG or MetaCyc, so a group may be only a fragment of its pathway.

1. Benzoate CoA ligase, EC 6.2.1.25
   ATP + Benzoate + CoA + 4 H+ -> AMP + Benzoyl-CoA + Diphosphate  (cytosol)
   Genes: k141_59_173

2. Benzoylsuccinyl-CoA thiolase
   CoA + 4 H+ + O-Succinylbenzoyl-CoA <-> Benzoyl-CoA + Succinyl-CoA  (cytosol)

3. Succinyl:benzoate CoA transferase
   Benzoate + 4 H+ + Succinyl-CoA <-> Benzoyl-CoA + Succinate  (cytosol)
   Genes: k141_46_4

4. Succinyl:4-hydroxybenzoate CoA transferase
   4-Hydroxybenzoate + Succinyl-CoA <-> 4 hydroxybenoyl CoA + Succinate  (cytosol)
   Genes: k141_46_4

5. 4-hydroxybenzoate--coenzyme A ligase, EC 6.2.1.27
   4-Hydroxybenzoate + ATP + CoA -> 4 hydroxybenoyl CoA + AMP + Diphosphate  (cytosol)
   Genes: k141_59_173

Genes: k141_59_173, k141_46_4